Aminoacyl-tRNA biosynthesis in Bacteroides fluxus (metagenomic species pangenome msp_0336)
Subsystem of Gut microbiome atlas model msp_0336, a genome-scale metabolic model of Bacteroides fluxus (metagenomic species pangenome msp_0336). It holds 18 reactions.
The model file names no subsystems; reactions are grouped by the subsystem or pathway that their identifiers have in BiGG, VMH, KEGG or MetaCyc, so a group may be only a fragment of its pathway.

1. L-Tyrosine:tRNA(Tyr) ligase (AMP-forming) (rxn06280), EC 6.1.1.1
   ATP + H+ + L-Tyrosine + tRNA(Tyr) → PPi + AMP + L-Tyrosyl-tRNA(Tyr)  (cytosol)

2. L-Alanine:tRNA(Ala) ligase (AMP-forming) (rxn06300), EC 6.1.1.7
   ATP + L-Alanine + H+ + tRNA(Ala) → PPi + AMP + L-Alanyl-tRNA  (cytosol)

3. L-Arginine:tRNA(Arg) ligase (AMP-forming) (rxn06432), EC 6.1.1.19
   ATP + L-Arginine + H+ + tRNA(Arg) → PPi + AMP + L-Arginyl-tRNA  (cytosol)

4. L-Asparagine:tRNA(Asn) ligase (AMP-forming) (rxn06434), EC 6.1.1.22
   ATP + H+ + L-Asparagine + tRNA(Asn) → PPi + AMP + Asn-tRNA(Asn)  (cytosol)

5. L-Cysteine:tRNA(Cys) ligase (AMP-forming) (rxn06435), EC 6.1.1.16
   ATP + H+ + L-Cysteine + tRNA(Cys) → PPi + AMP + L-Cysteinyl-tRNA(Cys)  (cytosol)

6. L-Glutamine:tRNA(Gln) ligase (AMP-forming) (rxn06437), EC 6.1.1.18
   ATP + L-Glutamine + H+ + tRNA(Gln) → PPi + AMP + Gln-tRNA(Gln)  (cytosol)

7. Glycine:tRNA(Gly) ligase (AMP-forming) (rxn06438), EC 6.1.1.14
   ATP + Glycine + H+ + tRNA(Gly) → PPi + AMP + Glycyl-tRNA(Gly)  (cytosol)

8. L-Histidine:tRNA(His) ligase (AMP-forming) (rxn06439), EC 6.1.1.21
   ATP + H+ + L-Histidine + tRNA(His) → PPi + AMP + L-Histidyl-tRNA(His)  (cytosol)

9. L-Isoleucine:tRNA(Ile) ligase (AMP-forming) (rxn06440), EC 6.1.1.5
   ATP + H+ + L-Isoleucine + tRNA(Ile) → PPi + AMP + L-Isoleucyl-tRNA(Ile)  (cytosol)

10. L-Leucine:tRNA(Leu) ligase (AMP-forming) (rxn06441), EC 6.1.1.4
   ATP + H+ + L-Leucine + tRNA(Leu) → PPi + AMP + L-Leucyl-tRNA  (cytosol)

11. L-Methionine:tRNAMet ligase (AMP-forming) (rxn06443), EC 6.1.1.10
   ATP + L-Methionine + H+ + tRNA(Met) → PPi + AMP + L-Methionyl-tRNA  (cytosol)

12. L-Phenylalanine:tRNA(Ala) ligase (AMP-forming) (rxn06444), EC 6.1.1.20
   ATP + L-Phenylalanine + H+ + tRNA(Phe) → PPi + AMP + L-Phenylalanyl-tRNA(Phe)  (cytosol)

13. L-Proline:tRNA(Pro) ligase (AMP-forming) (rxn06445), EC 6.1.1.15
   ATP + H+ + L-Proline + tRNA(Pro) → PPi + AMP + L-Prolyl-tRNA(Pro)  (cytosol)

14. L-Serine:tRNA(Ser) ligase (AMP-forming) (rxn06446), EC 6.1.1.11
   ATP + L-Serine + tRNA(Ser) → PPi + AMP + L-Seryl-tRNA(Ser)  (cytosol)

15. L-Threonine:tRNA(Thr) ligase (AMP-forming) (rxn06447), EC 6.1.1.3
   ATP + L-Threonine + tRNA(Thr) → PPi + AMP + L-Threonyl-tRNA(Thr)  (cytosol)

16. L-Tryptophan -tRNA(Trp) ligase (AMP-forming) (rxn06448), EC 6.1.1.2
   ATP + L-Tryptophan + H+ + tRNA(Trp) → PPi + AMP + L-Tryptophanyl-tRNA(Trp)  (cytosol)

17. L-Valine:tRNAVal ligase (AMP-forming) (rxn06449), EC 6.1.1.9
   ATP + H+ + L-Valine + tRNA(Val) → PPi + AMP + L-Valyl-tRNA(Val)  (cytosol)

18. L-Aspartate:tRNA(Asp) ligase (AMP-forming) (rxn06936), EC 6.1.1.12, 6.1.1.23
   ATP + L-Aspartate + H+ + tRNA(Asp) → PPi + AMP + L-Aspartyl-tRNA(Asp)  (cytosol)